# Starch and sucrose metabolism - Chlamydia trachomatis K/SotonK1
KEGG pathway ctrk00500
Organism: Chlamydia trachomatis K/SotonK1 (Prokaryotes > Bacteria > Chlamydiota > Chlamydia)
Genes are placed on KEGG's reference pathway by orthology. The organism may not use every step.
Class: Metabolism > Carbohydrate metabolism

[Glycogen biosynthesis, glucose-1P => glycogen/starch (module M00854, complete in this genome)]
1. D-Glucose 1-phosphate => UDP-glucose. Reaction R00289. No gene is listed for this step.
2. UDP-glucose => Amylose. Reaction R00292. No gene is listed for this step.
3. From the substrate of step 1: D-Glucose 1-phosphate => ADP-glucose. ATP + D-Glucose 1-phosphate <=> Diphosphate + ADP-glucose (R00948, EC 2.7.7.27). Catalysed by glucose-1-phosphate adenylyltransferase: SOTONK1_00518.
4. ADP-glucose => Amylose. ADP-glucose + Amylose <=> ADP + Amylose (R02421, EC 2.4.1.21). Catalysed by starch synthase: SOTONK1_00850.
5. Amylose <=> Starch (R02110, EC 2.4.1.18). Catalysed by 1,4-alpha-glucan branching enzyme: SOTONK1_00927.

[Further reactions]
- Starch => Maltodextrin. Starch + n H2O <=> (n+1) Maltodextrin (R11261, EC 3.2.1.68). Catalysed by isoamylase: SOTONK1_00044.
- Starch => D-Glucose 1-phosphate. Starch + Orthophosphate <=> Amylose + D-Glucose 1-phosphate (R02111, EC 2.4.1.1). Catalysed by glycogen phosphorylase: SOTONK1_00257; 4-alpha-glucanotransferase: SOTONK1_00089.
- D-Glucose 6-phosphate <=> D-Fructose 6-phosphate (R00771, EC 5.3.1.9). Catalysed by glucose-6-phosphate isomerase: SOTONK1_00396.
- Maltose => D-Glucose + Amylose. Amylose + n D-Glucose <=> n Maltose (R05196, EC 2.4.1.25). Catalysed by 4-alpha-glucanotransferase: SOTONK1_00089.

[Modules complete in this genome]
- Glycogen biosynthesis, glucose-1P => glycogen/starch (M00854)
